A KEGG organism pathway
Organism: Shewanella sp. MR-4 (Prokaryotes > Bacteria > other Gammaproteobacteria > Shewanella)
Derived from the reference map by orthology, which does not show that the pathway is active here.

[Interactions and regulation (reference wiring, genes placed by orthology)]
* Shewmr4_2468 [ompF] activates beta-Lactam antibiotics.
* beta-Lactam antibiotics inhibits Shewmr4_3704 [mrcA], Shewmr4_0991 [mrdA], Shewmr4_3576 [ftsI] and the complex of Shewmr4_3836 [acrB]/Shewmr4_2337 [acrB]/Shewmr4_1940 [acrB] + Shewmr4_3837 [acrA] group (Shewmr4_3837 [acrA], Shewmr4_2338 [acrA], Shewmr4_1939 [acrA], Shewmr4_1084 [acrA], Shewmr4_1629 [acrA]) + Shewmr4_3236 [tolC]/Shewmr4_1941 [oprM].
* beta-Lactam antibiotics indirectly activates Shewmr4_3155 [ampG].
* Shewmr4_3155 [ampG] indirectly activates Shewmr4_1726 [nagZ].
* Shewmr4_1937 [ampC] inhibits beta-Lactam antibiotics.
* Shewmr4_0694 [blaOXA-48] inhibits beta-Lactam antibiotics.

[Genes]
* Shewmr4_2468: porin, Gram-negative type [K09476]
* Shewmr4_3155: major facilitator superfamily MFS_1 [K08218]
* Shewmr4_1726: glycoside hydrolase, family 3 domain protein [K01207; EC 3.2.1.52]
* Shewmr4_1937: beta-lactamase [K01467; EC 3.5.2.6]
* Shewmr4_3837: efflux transporter, RND family, MFP subunit [K03585]
* Shewmr4_2338: efflux transporter, RND family, MFP subunit [K03585]
* Shewmr4_1939: efflux transporter, RND family, MFP subunit [K03585]
* Shewmr4_1084: efflux transporter, RND family, MFP subunit [K03585]
* Shewmr4_1629: efflux transporter, RND family, MFP subunit [K03585]
* Shewmr4_3836: transporter, hydrophobe/amphiphile efflux-1 (HAE1) family [K18138]
* Shewmr4_2337: acriflavin resistance protein [K18138]
* Shewmr4_1940: transporter, hydrophobe/amphiphile efflux-1 (HAE1) family [K18138]
* Shewmr4_1941: RND efflux system, outer membrane lipoprotein, NodT family [K18139]
* Shewmr4_3236: type I secretion outer membrane protein, TolC family [K12340]
* Shewmr4_3704: penicillin-binding protein, 1A family [K05366; EC 2.4.99.28, 3.4.16.4]
* Shewmr4_0991: peptidoglycan glycosyltransferase [K05515; EC 3.4.16.4]
* Shewmr4_3576: peptidoglycan synthetase FtsI [K03587; EC 3.4.16.4]
* Shewmr4_0694: Beta-lactamase [K18976; EC 3.5.2.6]

The pathway described above: beta-Lactam resistance - Shewanella sp. MR-4
KEGG pathway she01501
Class: Human Diseases > Drug resistance: antimicrobial

[Modules complete in this genome]
* Carbapenem resistance (M00851)
